Metabolic pathways - Apis florea (little honeybee) (part 4 of 8)
KEGG pathway aflr01100
Organism: Apis florea (little honeybee) (Eukaryotes > Animals > Insects > Hymenoptera)
Derived from the reference map by orthology, which does not show that the pathway is active here.

beta-Oxidation, peroxisome, tri/dihydroxycholestanoyl-CoA => choloyl/chenodeoxycholoyl-CoA (module M00862, partly present)
(1) (25S)-3alpha,7alpha,12alpha-Trihydroxy-5beta-cholestan-26-oyl-CoA <=> (24E)-3alpha,7alpha,12alpha-Trihydroxy-5beta-cholest-24-enoyl-CoA. Reaction R08735. No gene is listed for this step.
(2) (24E)-3alpha,7alpha,12alpha-Trihydroxy-5beta-cholest-24-enoyl-CoA <=> (24R,25R)-3alpha,7alpha,12alpha,24-Tetrahydroxy-5beta-cholestanoyl-CoA. (24R,25R)-3alpha,7alpha,12alpha,24-Tetrahydroxy-5beta-cholestanoyl-CoA <=> (24E)-3alpha,7alpha,12alpha-Trihydroxy-5beta-cholest-24-enoyl-CoA + H2O (R04813, EC 4.2.1.107). Catalysed by (3R)-3-hydroxyacyl-CoA dehydrogenase / 3a,7a,12a-trihydroxy-5b-cholest-24-enoyl-CoA hydratase / enoyl-CoA hydratase 2: Mfe2.
(3) (24R,25R)-3alpha,7alpha,12alpha,24-Tetrahydroxy-5beta-cholestanoyl-CoA <=> 3alpha,7alpha,12alpha-Trihydroxy-5beta-24-oxocholestanoyl-CoA. (24R,25R)-3alpha,7alpha,12alpha,24-Tetrahydroxy-5beta-cholestanoyl-CoA + NAD+ <=> 3alpha,7alpha,12alpha-Trihydroxy-5beta-24-oxocholestanoyl-CoA + NADH + H+ (R04812, EC 1.1.1.-). Catalysed by (3R)-3-hydroxyacyl-CoA dehydrogenase / 3a,7a,12a-trihydroxy-5b-cholest-24-enoyl-CoA hydratase / enoyl-CoA hydratase 2: Mfe2.
(4) 3alpha,7alpha,12alpha-Trihydroxy-5beta-24-oxocholestanoyl-CoA <=> Choloyl-CoA. Propanoyl-CoA + Choloyl-CoA <=> CoA + 3alpha,7alpha,12alpha-Trihydroxy-5beta-24-oxocholestanoyl-CoA (R03719, EC 2.3.1.176). Catalysed by sterol carrier protein 2: ScpX.
(5) New starting compound: (25S)-3alpha,7alpha-Dihydroxy-5beta-cholestanoyl-CoA <=> (24E)-3alpha,7alpha-Dihydroxy-5beta-cholest-24-enoyl-CoA. Reaction R08740. No gene is listed for this step.
(6) (24E)-3alpha,7alpha-Dihydroxy-5beta-cholest-24-enoyl-CoA <=> (24R,25R)-3alpha,7alpha,24-Trihydroxy-5beta-cholestanoyl-CoA. (24E)-3alpha,7alpha-Dihydroxy-5beta-cholest-24-enoyl-CoA + H2O <=> (24R,25R)-3alpha,7alpha,24-Trihydroxy-5beta-cholestanoyl-CoA (R04809, EC 4.2.1.107). Catalysed by (3R)-3-hydroxyacyl-CoA dehydrogenase / 3a,7a,12a-trihydroxy-5b-cholest-24-enoyl-CoA hydratase / enoyl-CoA hydratase 2: Mfe2.
(7) (24R,25R)-3alpha,7alpha,24-Trihydroxy-5beta-cholestanoyl-CoA <=> 3alpha,7alpha-Dihydroxy-5beta-24-oxocholestanoyl-CoA. (24R,25R)-3alpha,7alpha,24-Trihydroxy-5beta-cholestanoyl-CoA + NAD+ <=> 3alpha,7alpha-Dihydroxy-5beta-24-oxocholestanoyl-CoA + NADH + H+ (R04810, EC 1.1.1.-). Catalysed by (3R)-3-hydroxyacyl-CoA dehydrogenase / 3a,7a,12a-trihydroxy-5b-cholest-24-enoyl-CoA hydratase / enoyl-CoA hydratase 2: Mfe2.
(8) 3alpha,7alpha-Dihydroxy-5beta-24-oxocholestanoyl-CoA <=> Chenodeoxycholoyl-CoA. Propanoyl-CoA + Chenodeoxycholoyl-CoA <=> CoA + 3alpha,7alpha-Dihydroxy-5beta-24-oxocholestanoyl-CoA (R04811, EC 2.3.1.176). Catalysed by sterol carrier protein 2: ScpX.

Heme biosynthesis, bacteria, glutamyl-tRNA => coproporphyrin III => heme (module M00926, partly present)
(1) L-Glutamyl-tRNA(Glu) <=> (S)-4-Amino-5-oxopentanoate. Reaction R04109. No gene is listed for this step.
(2) (S)-4-Amino-5-oxopentanoate <=> 5-Aminolevulinate. Reaction R02272. No gene is listed for this step.
(3) 5-Aminolevulinate <=> Porphobilinogen. Reaction R00036 (Pbgs), as in step 2 of module M00868.
(4) Porphobilinogen <=> Hydroxymethylbilane. Reaction R00084 (l(3)02640), as in step 3 of module M00868.
(5) Hydroxymethylbilane <=> Uroporphyrinogen III. Reaction R03165 (Uros1), as in step 4 of module M00868.
(6) Uroporphyrinogen III <=> Coproporphyrinogen III. Reaction R03197 (Urod), as in step 5 of module M00868.
(7) Coproporphyrinogen III <=> Coproporphyrin III. Coproporphyrinogen III + 3 Oxygen <=> Coproporphyrin III + 3 Hydrogen peroxide (R04178, EC 1.3.3.15). Catalysed by protoporphyrinogen/coproporphyrinogen III oxidase: Ppox.
(8) Coproporphyrin III <=> Fe-coproporphyrin III. Fe-coproporphyrin III + 2 H+ <=> Coproporphyrin III + Fe2+ (R11329, EC 4.99.1.9). Catalysed by protoporphyrin/coproporphyrin ferrochelatase: FeCH.
(9) Fe-coproporphyrin III <=> Heme. Reaction R11522. No gene is listed for this step.

N-glycan biosynthesis, complex type (module M00075, partly present)
(1) (GlcNAc)3 (Man)5 (Asn)1 <=> (GlcNAc)3 (Man)3 (Asn)1. G00013 + 2 H2O <=> G00014 + 2 alpha-D-Mannose (R05984, EC 3.2.1.114). Catalysed by alpha-mannosidase II: alpha-Man-IIa (100863782).
(2) (GlcNAc)3 (Man)3 (Asn)1 <=> (GlcNAc)4 (Man)3 (Asn)1. UDP-N-acetyl-D-glucosamine + G00014 <=> UDP + G00015 (R05985, EC 2.4.1.143). Catalysed by alpha-1,6-mannosyl-glycoprotein beta-1,2-N-acetylglucosaminyltransferase: Mgat2 (100870263).
(3) (GlcNAc)4 (Man)3 (Asn)1 <=> (GlcNAc)5 (Man)3 (Asn)1. UDP-N-acetyl-D-glucosamine + G00015 <=> UDP + G00019 (R05986, EC 2.4.1.144). Catalysed by beta-1,4-mannosyl-glycoprotein beta-1,4-N-acetylglucosaminyltransferase: Mgat3 (100867405).
(4) From the product of step 2: (GlcNAc)4 (Man)3 (Asn)1 <=> (GlcNAc)5 (Man)3 (Asn)1. UDP-N-acetyl-D-glucosamine + G00015 <=> UDP + G00020 (R05987, EC 2.4.1.145). Catalysed by alpha-1,3-mannosylglycoprotein beta-1,4-N-acetylglucosaminyltransferase A/B: Mgat4a (100864713).
(5) (GlcNAc)5 (Man)3 (Asn)1 <=> (GlcNAc)6 (Man)3 (Asn)1. Reaction R05991. No gene is listed for this step.
(6) (GlcNAc)6 (Man)3 (Asn)1 <=> (GlcNAc)7 (Man)3 (Asn)1. Reaction R05992. No gene is listed for this step.
(7) From the product of step 2: (GlcNAc)4 (Man)3 (Asn)1 <=> Core fucose. GDP-L-fucose + G00015 <=> GDP + Core fucose (R05988, EC 2.4.1.68). Catalysed by glycoprotein 6-alpha-L-fucosyltransferase: FucT6 (100872508).
(8) Core fucose <=> (Gal)2 (GlcNAc)4 (LFuc)1 (Man)3 (Asn)1. Reaction R05989. No gene is listed for this step.
(9) (Gal)2 (GlcNAc)4 (LFuc)1 (Man)3 (Asn)1 <=> DS 3. Reaction R05990. No gene is listed for this step.

Pyrimidine deoxyribonucleotide biosynthesis, UDP => dTTP (module M00938, partly present)
(1) UDP <=> dUDP. Reaction R02018 (RnrL, RnrS), as in step 7 of module M00053.
(2) dUDP <=> dUTP. Reaction R02331 (awd, 100871015, nmdyn-D7), as in step 8 of module M00053.
(3) dUTP <=> dUMP. Reaction R02100. No gene is listed for this step.
(4) dUMP <=> dTMP. dUMP + 5,10-Methylenetetrahydrofolate <=> Dihydrofolate + dTMP (R02101, EC 2.1.1.45). Catalysed by thymidylate synthase: Ts (100870433).
(5) dTMP <=> dTDP. ATP + dTMP <=> ADP + dTDP (R02094, EC 2.7.4.9). Catalysed by dTMP kinase: LOC100864176 (100864176).
(6) dTDP <=> dTTP. ATP + dTDP <=> ADP + dTTP (R02093, EC 2.7.4.6). Catalysed by nucleoside-diphosphate kinase: awd, 100871015, nmdyn-D7.

Juvenile hormone biosynthesis, insects, farnesyl-PP => juvenile hormone III (module M01047, partly present)
(1) trans,trans-Farnesyl diphosphate <=> (2E,6E)-Farnesol. trans,trans-Farnesyl diphosphate + 2 H2O <=> (2E,6E)-Farnesol + 2 Orthophosphate (R08144, EC 3.1.3.-). Catalysed by farnesyl diphosphate phosphatase: 105736992.
(2) (2E,6E)-Farnesol <=> 2-trans,6-trans-Farnesal. (2E,6E)-Farnesol + NADP+ <=> 2-trans,6-trans-Farnesal + NADPH + H+ (R03264, EC 1.1.1.216). Catalysed by NADP+-dependent farnesol dehydrogenase: 100870175, 100870298.
(3) 2-trans,6-trans-Farnesal <=> Farnesoic acid. 2-trans,6-trans-Farnesal + NAD+ + H2O <=> Farnesoic acid + NADH + H+ (R08146, EC 1.2.1.3). Catalysed by aldehyde dehydrogenase (NAD+): 100864187, Aldh (100867971).
(4) Farnesoic acid <=> Methyl farnesoate. Reaction R08147. No gene is listed for this step.
(5) Methyl farnesoate <=> Juvenile hormone III. Methyl farnesoate + [Reduced NADPH---hemoprotein reductase] + Oxygen <=> Juvenile hormone III + [Oxidized NADPH---hemoprotein reductase] + H2O (R08148, EC 1.14.14.127). Catalysed by methyl farnesoate epoxidase / farnesoate epoxidase: 100866566, 100870838.
(6) From the product of step 3: Farnesoic acid <=> Juvenile hormone III acid. Farnesoic acid + [Reduced NADPH---hemoprotein reductase] + Oxygen <=> Juvenile hormone III acid + [Oxidized NADPH---hemoprotein reductase] + H2O (R10925, EC 1.14.14.128). Catalysed by methyl farnesoate epoxidase / farnesoate epoxidase: 100866566, 100870838.
(7) Juvenile hormone III acid <=> Juvenile hormone III. Reaction R08151. No gene is listed for this step.

Inositol phosphate metabolism, Ins(1,3,4,5)P4 => Ins(1,3,4)P3 => myo-inositol (module M00131, partly present)
(1) 1D-myo-Inositol 1,3,4,5-tetrakisphosphate <=> 1D-myo-Inositol 1,3,4-trisphosphate. 1D-myo-Inositol 1,3,4,5-tetrakisphosphate + H2O <=> 1D-myo-Inositol 1,3,4-trisphosphate + Orthophosphate (R03430, EC 3.1.3.56). Catalysed by inositol polyphosphate 5-phosphatase INPP5J/K: 100866643.
(2) 1D-myo-Inositol 1,3,4-trisphosphate <=> D-myo-Inositol 3,4-bisphosphate. 1D-myo-Inositol 1,3,4-trisphosphate + H2O <=> D-myo-Inositol 3,4-bisphosphate + Orthophosphate (R03427, EC 3.1.3.57). Catalysed by inositol polyphosphate 1-phosphatase: Ipp (100863249).
(3) D-myo-Inositol 3,4-bisphosphate <=> 1D-myo-Inositol 3-phosphate. D-myo-Inositol 3,4-bisphosphate + H2O <=> 1D-myo-Inositol 3-phosphate + Orthophosphate (R04372, EC 3.1.3.66). Catalysed by inositol polyphosphate-4-phosphatase: 100869984.
(4) 1D-myo-Inositol 3-phosphate <=> myo-Inositol. 1D-myo-Inositol 3-phosphate + H2O <=> myo-Inositol + Orthophosphate (R01187, EC 3.1.3.25). Catalysed by myo-inositol-1(or 4)-monophosphatase: 100870626, 100870749, 100871115, 100872135.

Catecholamine biosynthesis, tyrosine => dopamine => noradrenaline => adrenaline (module M00042, partly present)
(1) L-Tyrosine <=> 3,4-Dihydroxy-L-phenylalanine. L-Tyrosine + Oxygen <=> 3,4-Dihydroxy-L-phenylalanine + H2O (R00731, EC 1.14.18.1). Catalysed by tyrosinase: PPO (100870521). Alternatively: Tetrahydrobiopterin + L-Tyrosine + Oxygen <=> 3,4-Dihydroxy-L-phenylalanine + Dihydrobiopterin + H2O (R01815, EC 1.14.16.2). Catalysed by tyrosine 3-monooxygenase: ple (100864635).
(2) 3,4-Dihydroxy-L-phenylalanine <=> Dopamine. 3,4-Dihydroxy-L-phenylalanine <=> Dopamine + CO2 (R02080, EC 4.1.1.28). Catalysed by aromatic-L-amino-acid/L-tryptophan decarboxylase: 100868361, Ddc (100868484).
(3) Dopamine <=> L-Noradrenaline. Dopamine + 2 Ascorbate + Oxygen <=> L-Noradrenaline + 2 Monodehydroascorbate + H2O (R02535, EC 1.14.17.1). Catalysed by dopamine beta-monooxygenase: Tbh (100866754).
(4) L-Noradrenaline <=> L-Adrenaline. Reaction R02533. No gene is listed for this step.

N-glycan precursor trimming (module M00073, partly present)
(1) (Glc)3 (GlcNAc)2 (Man)9 (Asn)1 <=> (Glc)2 (GlcNAc)2 (Man)9 (Asn)1. H2O + G00009 <=> beta-D-Glucose + G00171 (R05979, EC 3.2.1.106). Catalysed by mannosyl-oligosaccharide glucosidase: GCS1 (105736205).
(2) (Glc)2 (GlcNAc)2 (Man)9 (Asn)1 <=> (Glc)1 (GlcNAc)2 (Man)9 (Asn)1. H2O + G00171 <=> D-Glucose + G00010 (R05980, EC 3.2.1.207). Catalysed by mannosyl-oligosaccharide alpha-1,3-glucosidase: GCS2alpha (100866511).
(3) (Glc)1 (GlcNAc)2 (Man)9 (Asn)1 <=> (GlcNAc)2 (Man)9 (Asn)1. H2O + G00010 <=> D-Glucose + G00011 (R05981, EC 3.2.1.207). Catalysed by mannosyl-oligosaccharide alpha-1,3-glucosidase: GCS2alpha.
(4) (GlcNAc)2 (Man)9 (Asn)1 <=> (GlcNAc)2 (Man)8 (Asn)1. H2O + G00011 <=> D-Mannose + G10694 (R06722, EC 3.2.1.209). Catalysed by endoplasmic reticulum Man9GlcNAc2 1,2-alpha-mannosidase: alpha-Man-Ib (100871755).
(5) (GlcNAc)2 (Man)8 (Asn)1 <=> (GlcNAc)2 (Man)5 (Asn)1. Reaction R12479. No gene is listed for this step.

Keratan sulfate degradation (module M00079, partly present)
(1) Keratan sulfate <=> (Gal)2 (GlcNAc)2 (S)3. Reaction R07805. No gene is listed for this step.
(2) (Gal)2 (GlcNAc)2 (S)3 <=> (Gal)2 (GlcNAc)2 (S)2. Reaction R07806. No gene is listed for this step.
(3) (Gal)2 (GlcNAc)2 (S)2 <=> (Gal)1 (GlcNAc)2 (S)2. G01977 + H2O <=> G13073 + D-Galactose (R07807, EC 3.2.1.23). Catalysed by beta-galactosidase: 100870050.
(4) (Gal)1 (GlcNAc)2 (S)2 <=> (Gal)1 (GlcNAc)2 (S)1. G13073 + H2O <=> G13074 + Sulfate (R07808, EC 3.1.6.14). Catalysed by N-acetylglucosamine-6-sulfatase: 100869769.
(5) (Gal)1 (GlcNAc)2 (S)1 <=> (Gal)1 (GlcNAc)1 (S)1. G13074 + H2O <=> G01391 + N-Acetyl-D-glucosamine (R07809, EC 3.2.1.52). Catalysed by hexosaminidase: Hexo1 (100868237), 100872279.
* Alternative to steps 4-5: (Gal)1 (GlcNAc)2 (S)2 <=> (Gal)1 (GlcNAc)1 (S)1. G13073 + H2O <=> G01391 + N-Acetyl-D-glucosamine 6-sulfate (R07810, EC 3.2.1.52). Catalysed by hexosaminidase: Hexo1, 100872279.

Lipoic acid biosynthesis, plants and bacteria, octanoyl-ACP => dihydrolipoyl-E2/H (module M00881, partly present)
(1) Octanoyl-[acp] <=> [Lipoyl-carrier protein E2]-N6-octanoyl-L-lysine. Octanoyl-[acp] + Lipoyl-carrier protein E2 <=> [Lipoyl-carrier protein E2]-N6-octanoyl-L-lysine + Acyl-carrier protein (R12427, EC 2.3.1.181). Catalysed by lipoyltransferase 1: Lipt1.
(2) [Lipoyl-carrier protein E2]-N6-octanoyl-L-lysine <=> Enzyme N6-(dihydrolipoyl)lysine. [Lipoyl-carrier protein E2]-N6-octanoyl-L-lysine + [Fe-S] cluster scaffold protein carrying a [4Fe-4S]2+ cluster + 2 S-Adenosyl-L-methionine + 2 Reduced [2Fe-2S] ferredoxin + 8 H+ <=> Enzyme N6-(dihydrolipoyl)lysine + [Fe-S] cluster scaffold protein + 2 Hydrogen sulfide + 4 Fe2+ + 2 L-Methionine + 2 5'-Deoxyadenosine + 2 Oxidized [2Fe-2S] ferredoxin (R12423, EC 2.8.1.8). Catalysed by lipoyl synthase: Las.
(3) From the substrate of step 1: Octanoyl-[acp] <=> [Glycine cleavage system H]-N6-octanoyl-L-lysine. Reaction R12428 (Lipt2), as in step 1 of module M00883.
(4) [Glycine cleavage system H]-N6-octanoyl-L-lysine <=> Dihydrolipoylprotein. Reaction R12424 (Las), as in step 2 of module M00883.

Ornithine-ammonia cycle (module M00978, partly present)
(1) Ammonia <=> L-Glutamine. ATP + L-Glutamate + Ammonia <=> ADP + Orthophosphate + L-Glutamine (R00253, EC 6.3.1.2). Catalysed by glutamine synthetase: Gs2 (100871972).
(2) L-Glutamine <=> Carbamoyl phosphate. Reaction R00575 (rudimentary), as in step 1 of module M00051.
(3) Carbamoyl phosphate <=> L-Citrulline. Reaction R01398. No gene is listed for this step.
(4) L-Citrulline <=> N-(L-Arginino)succinate. ATP + L-Citrulline + L-Aspartate <=> AMP + Diphosphate + N-(L-Arginino)succinate (R01954, EC 6.3.4.5). Catalysed by argininosuccinate synthase: Ass (100863754).
(5) N-(L-Arginino)succinate <=> L-Arginine. N-(L-Arginino)succinate <=> Fumarate + L-Arginine (R01086, EC 4.3.2.1). Catalysed by argininosuccinate lyase: Argl (100863527).
(6) L-Arginine <=> CO2 + Ammonia. Reaction R13308. No gene is listed for this step.

Dermatan sulfate degradation (module M00076, partly present)
(1) Dermatan sulfate <=> (GalNAc)2 (GlcA)1 (LIdoA)1 (S)3. Reaction R07820. No gene is listed for this step.
(2) (GalNAc)2 (GlcA)1 (LIdoA)1 (S)3 <=> (GalNAc)2 (GlcA)1 (LIdoA)1 (S)2. G13041 + H2O <=> G13042 + Sulfate (R07821, EC 3.1.6.13). Catalysed by iduronate 2-sulfatase: Ids.
(3) (GalNAc)2 (GlcA)1 (LIdoA)1 (S)2 <=> (GalNAc)2 (GlcA)1 (S)2. Reaction R07822. No gene is listed for this step.
(4) (GalNAc)2 (GlcA)1 (S)2 <=> (GalNAc)2 (GlcA)1 (S)1. G12336 + H2O <=> G13043 + Sulfate (R07823, EC 3.1.6.12). Catalysed by arylsulfatase B: 100868632, 100869797, 100870628, 100871353.
(5) (GalNAc)2 (GlcA)1 (S)1 <=> DWA-2. G13043 + H2O <=> DWA-2 + N-Acetylgalactosamine (R07824, EC 3.2.1.35). Catalysed by hyaluronoglucosaminidase: 100869461.

Glycogen biosynthesis, glucose-1P => glycogen/starch (module M00854, partly present)
(1) D-Glucose 1-phosphate <=> UDP-glucose. Reaction R00289 (UGP), as in step 3 of module M00549.
(2) UDP-glucose <=> Amylose. UDP-glucose + Amylose <=> UDP + Amylose (R00292, EC 2.4.1.11). Catalysed by glycogen synthase: GlyS (100868863).
(3) From the substrate of step 1: D-Glucose 1-phosphate <=> ADP-glucose. Reaction R00948. No gene is listed for this step.
(4) ADP-glucose <=> Amylose. Reaction R02421. No gene is listed for this step.
(5) Amylose <=> Starch (R02110, EC 2.4.1.18). Catalysed by 1,4-alpha-glucan branching enzyme: AGBE (100868935).

Glycosaminoglycan biosynthesis, chondroitin sulfate backbone (module M00058, partly present)
(1) (Gal)2 (GlcA)1 (Xyl)1 (Ser)1 <=> (Gal)2 (GalNAc)1 (GlcA)1 (Xyl)1 (Ser)1. Reaction R05929. No gene is listed for this step.
(2) (Gal)2 (GalNAc)1 (GlcA)1 (Xyl)1 (Ser)1 <=> (Gal)2 (GalNAc)1 (GlcA)2 (Xyl)1 (Ser)1. UDP-D-glucuronate + G00158 <=> UDP + G00159 (R05931, EC 2.4.1.226). Catalysed by chondroitin polymerizing factor: Chpf (100867998); chondroitin sulfate synthase: Chsy (100867685).
(3) (Gal)2 (GalNAc)1 (GlcA)2 (Xyl)1 (Ser)1 <=> (Gal)2 (GalNAc)2 (GlcA)2 (Xyl)1 (Ser)1. UDP-N-acetyl-D-galactosamine + G00159 <=> UDP + G00160 (R05932, EC 2.4.1.175). Catalysed by chondroitin polymerizing factor: Chpf; chondroitin sulfate synthase: Chsy.

Melatonin biosynthesis, animals, tryptophan => serotonin => melatonin (module M00037, partly present)
(1) L-Tryptophan <=> 5-Hydroxy-L-tryptophan. Tetrahydrobiopterin + L-Tryptophan + Oxygen <=> 5-Hydroxy-L-tryptophan + Dihydrobiopterin + H2O (R01814, EC 1.14.16.4). Catalysed by tryptophan 5-monooxygenase: Trhn (100863891).
(2) 5-Hydroxy-L-tryptophan <=> Serotonin. 5-Hydroxy-L-tryptophan <=> Serotonin + CO2 (R02701, EC 4.1.1.28). Catalysed by aromatic-L-amino-acid/L-tryptophan decarboxylase: 100868361, Ddc.
(3) Serotonin <=> N-Acetylserotonin. Reaction R02911. No gene is listed for this step.
(4) N-Acetylserotonin <=> Melatonin. Reaction R03130. No gene is listed for this step.

Phosphatidylethanolamine (PE) biosynthesis, PA => PS => PE (module M00093, partly present)
(1) Phosphatidate <=> CDP-diacylglycerol. CTP + Phosphatidate <=> Diphosphate + CDP-diacylglycerol (R01799, EC 2.7.7.41). Catalysed by phosphatidate cytidylyltransferase: Cds (100867248).
(2) CDP-diacylglycerol <=> Phosphatidylserine. Reaction R01800. No gene is listed for this step.
(3) Phosphatidylserine <=> Phosphatidylethanolamine. Phosphatidylserine <=> Phosphatidylethanolamine + CO2 (R02055, EC 4.1.1.65). Catalysed by phosphatidylserine decarboxylase: Pisd (100870123).

Molting hormone biosynthesis, insects, 2,22,25-trideoxyecdysone => ecdysone => 20-hydroxyecdysone (module M01013, partly present)
(1) 2,22,25-Trideoxyecdysone <=> 2,22-Dideoxyecdysone. Reaction R08133. No gene is listed for this step.
(2) 2,22-Dideoxyecdysone <=> 2-Deoxyecdysone. 2,22-Dideoxyecdysone + Oxygen + 2 Reduced adrenal ferredoxin + 2 H+ <=> 2-Deoxyecdysone + 2 Oxidized adrenal ferredoxin + H2O (R08134, EC 1.14.15.44). Catalysed by 3-dehydro-2,22-dideoxyecdysone 22-hydroxylase: dib (100868997).
(3) 2-Deoxyecdysone <=> Ecdysone (R08135, EC 1.14.-.-). Catalysed by ecdysteroid 2-hydroxylase: sad (100864534).
(4) Ecdysone <=> 20-Hydroxyecdysone. Ecdysone + Reduced acceptor + Oxygen <=> 20-Hydroxyecdysone + Acceptor + H2O (R02374, EC 1.14.99.22). Catalysed by ecdysone 20-monooxygenase: shd (100864138).

Further reactions
* (25R)-3alpha,7alpha,12alpha-Trihydroxy-5beta-cholestan-26-oyl-CoA <=> (25S)-3alpha,7alpha,12alpha-Trihydroxy-5beta-cholestan-26-oyl-CoA (R08734, EC 5.1.99.4). Catalysed by alpha-methylacyl-CoA racemase: Amacr (116413853).
* (25R)-3alpha,7alpha-Dihydroxy-5beta-cholestanoyl-CoA <=> (25S)-3alpha,7alpha-Dihydroxy-5beta-cholestanoyl-CoA (R08739, EC 5.1.99.4). Catalysed by alpha-methylacyl-CoA racemase: Amacr.
* 4,4-Dimethyl-5alpha-cholesta-8,14,24-trien-3beta-ol <=> 14-Demethyllanosterol. 14-Demethyllanosterol + NADP+ <=> 4,4-Dimethyl-5alpha-cholesta-8,14,24-trien-3beta-ol + NADPH + H+ (R05639, EC 1.3.1.70). Catalysed by Delta14-sterol reductase (lamin-B receptor): LBR (100866578).
* OPC8-CoA <=> trans-2-Enoyl-OPC8-CoA. OPC8-CoA + FAD <=> trans-2-Enoyl-OPC8-CoA + FADH2 (R07888, EC 1.3.3.6). Catalysed by acyl-CoA oxidase: LOC100863976, LOC100870503.
* OPC6-CoA <=> trans-2-Enoyl-OPC6-CoA. OPC6-CoA + FAD <=> trans-2-Enoyl-OPC6-CoA + FADH2 (R07892, EC 1.3.3.6). Catalysed by acyl-CoA oxidase: LOC100863976, LOC100870503.
* OPC4-CoA <=> trans-2-Enoyl-OPC4-CoA. OPC4-CoA + FAD <=> trans-2-Enoyl-OPC4-CoA + FADH2 (R07896, EC 1.3.3.6). Catalysed by acyl-CoA oxidase: LOC100863976, LOC100870503.
* 4-Coumarate <=> p-Coumaroyl-CoA. ATP + 4-Coumarate + CoA <=> AMP + Diphosphate + p-Coumaroyl-CoA (R01616, EC 6.2.1.12). Catalysed by 4-coumarate--CoA ligase: 100863348, 100865677.
* Pyruvate <=> Oxaloacetate. ATP + Pyruvate + HCO3- <=> ADP + Orthophosphate + Oxaloacetate (R00344, EC 6.4.1.1). Catalysed by pyruvate carboxylase: PCB (100866850).
* Citrate <=> Acetyl-CoA. ATP + Citrate + CoA <=> ADP + Orthophosphate + Acetyl-CoA + Oxaloacetate (R00352, EC 2.3.3.8). Catalysed by ATP citrate (pro-S)-lyase: ATPCL (100868129).
* 2-Oxoglutarate <=> L-Glutamate. L-Glutamate + NADP+ + H2O <=> 2-Oxoglutarate + Ammonia + NADPH + H+ (R00248, EC 1.4.1.3). Catalysed by glutamate dehydrogenase (NAD(P)+): Gdh (100865204).
* D-Erythrose 4-phosphate + Glycerone phosphate <=> Sedoheptulose 1,7-bisphosphate. Sedoheptulose 1,7-bisphosphate <=> Glycerone phosphate + D-Erythrose 4-phosphate (R01829, EC 4.1.2.13). Catalysed by fructose-bisphosphate aldolase, class I: 100867675, Ald1.
* 7,8-Dihydroneopterin 3'-triphosphate <=> 7,8-Dihydroneopterin. 7,8-Dihydroneopterin 3'-triphosphate + 3 H2O <=> 7,8-Dihydroneopterin + 3 Orthophosphate (R04620, EC 3.1.3.1). Catalysed by alkaline phosphatase: 100864563, 100867611, 100870080.
* Dihydropteroate <=> Dihydrofolate. ATP + Dihydropteroate + L-Glutamate <=> ADP + Orthophosphate + Dihydrofolate (R02237, EC 6.3.2.17). Catalysed by folylpolyglutamate synthase: Fpgs1 (100866431).
* Dihydrofolate <=> Tetrahydrofolate. Tetrahydrofolate + NAD+ <=> Dihydrofolate + NADH + H+ (R00936, EC 1.5.1.3). Catalysed by dihydrofolate reductase: Dhfr (100872826).
* Dihydrofolate <=> Tetrahydrofolate. Tetrahydrofolate + NADP+ <=> Dihydrofolate + NADPH + H+ (R00939, EC 1.5.1.3). Catalysed by dihydrofolate reductase: Dhfr.
* 3-Methyl-2-oxobutanoic acid <=> L-Valine. L-Valine + 2-Oxoglutarate <=> 3-Methyl-2-oxobutanoic acid + L-Glutamate (R01214, EC 2.6.1.42). Catalysed by branched-chain amino acid aminotransferase: Bcat.
* (S)-3-Methyl-2-oxopentanoic acid <=> L-Isoleucine. L-Isoleucine + 2-Oxoglutarate <=> (S)-3-Methyl-2-oxopentanoic acid + L-Glutamate (R02199, EC 2.6.1.42). Catalysed by branched-chain amino acid aminotransferase: Bcat.
* Dolichyl phosphate D-mannose + [Protein]-L-serine <=> (Man)1 (Ser/Thr)1. Dolichyl phosphate D-mannose + [Protein]-L-serine <=> Dolichyl phosphate + G13027 (R07620, EC 2.4.1.109). Catalysed by dolichyl-phosphate-mannose-protein mannosyltransferase: twisted (100865124), rt (100871274).
* (GalNAc)1 (GlcNAc)1 (Man)1 (Rib-ol)1 (P)2 (Ser/Thr)1 <=> (GalNAc)1 (GlcNAc)1 (Man)1 (Rib-ol)2 (P)3 (Ser/Thr)1. G13093 + CDP-ribitol <=> G13094 + CMP (R12295, EC 2.7.8.-). Catalysed by fukutin-related protein: 100866430.
* (GalNAc)1 (GlcNAc)1 (Man)1 (Rib-ol)2 (Xyl)1 (P)3 (Ser/Thr)1 <=> (GalNAc)1 (GlcA)1 (GlcNAc)1 (Man)1 (Rib-ol)2 (Xyl)1 (P)3 (Ser/Thr)1. G13095 + UDP-D-glucuronate <=> G13096 + UDP (R12296, EC 2.4.1.-). Catalysed by beta-1,4-glucuronyltransferase 1: 100871800, 100872130.
* (GalNAc)1 (GlcA)1 (GlcNAc)1 (Man)1 (Rib-ol)2 (Xyl)1 (P)3 (Ser/Thr)1 <=> (GalNAc)1 (GlcA)1 (GlcNAc)1 (Man)1 (Rib-ol)2 (Xyl)2 (P)3 (Ser/Thr)1. G13096 + UDP-D-xylose <=> G13097 + UDP (R12297, EC 2.4.2.-). Catalysed by glycosyltransferase-like protein LARGE: 100871816.
* (GalNAc)1 (GlcA)1 (GlcNAc)1 (Man)1 (Rib-ol)2 (Xyl)2 (P)3 (Ser/Thr)1 <=> (GalNAc)1 (GlcA)2 (GlcNAc)1 (Man)1 (Rib-ol)2 (Xyl)2 (P)3 (Ser/Thr)1. G13097 + UDP-D-glucuronate <=> G13098 + UDP (R12298, EC 2.4.1.-). Catalysed by glycosyltransferase-like protein LARGE: 100871816.
* D-Glycerate <=> 2-Phospho-D-glycerate. D-Glycerate + ATP <=> 2-Phospho-D-glycerate + ADP (R08572, EC 2.7.1.165). Catalysed by glycerate 2-kinase: 100865261, 100871749.
* L-Glutamate <=> L-Glutamyl-tRNA(Glu). tRNA(Glu) + L-Glutamate + ATP <=> L-Glutamyl-tRNA(Glu) + Diphosphate + AMP (R05578, EC 6.1.1.17). Catalysed by glutamyl-tRNA synthetase: GluRS-m (105735197); bifunctional glutamyl/prolyl-tRNA synthetase: GluProRS (100869011).
* Malonyl-[acp] methyl ester <=> 3-Ketoglutaryl-[acp] methyl ester. Malonyl-[acp] methyl ester + Malonyl-[acyl-carrier protein] <=> 3-Ketoglutaryl-[acp] methyl ester + CO2 + Acyl-carrier protein (R10115, EC 2.3.1.179). Catalysed by 3-oxoacyl-[acyl-carrier-protein] synthase II: 100868272.
* Glutaryl-[acp] methyl ester <=> 3-Ketopimeloyl-[acp] methyl ester. Glutaryl-[acp] methyl ester + Malonyl-[acyl-carrier protein] <=> 3-Ketopimeloyl-[acp] methyl ester + CO2 + Acyl-carrier protein (R10119, EC 2.3.1.179). Catalysed by 3-oxoacyl-[acyl-carrier-protein] synthase II: 100868272.
* Uridine <=> alpha-D-Ribose 1-phosphate. Uridine + Orthophosphate <=> Uracil + alpha-D-Ribose 1-phosphate (R01876, EC 2.4.2.3). Catalysed by uridine phosphorylase: 100867437.
* Riboflavin <=> FMN. ATP + Riboflavin <=> ADP + FMN (R00549, EC 2.7.1.26). Catalysed by riboflavin kinase: Rfk (100871770).
* FMN <=> FAD. ATP + FMN <=> Diphosphate + FAD (R00161, EC 2.7.7.2). Catalysed by FAD synthetase: 100865948, 100866777.
* 5-Methoxy-2-methyl-3-(all-trans-polyprenyl)benzene-1,4-diol <=> 3-Demethylubiquinol. 5-Methoxy-2-methyl-3-(all-trans-polyprenyl)benzene-1,4-diol + Reduced acceptor + Oxygen <=> 3-Demethylubiquinol + Acceptor + H2O (R12067, EC 1.14.99.60). Catalysed by 3-demethoxyubiquinol 3-hydroxylase: Coq7.
* L-Cystathionine <=> L-Homocysteine. L-Cystathionine + H2O <=> L-Homocysteine + Ammonia + Pyruvate (R01286, EC 4.4.1.13). Catalysed by kynurenine---oxoglutarate transaminase / cysteine-S-conjugate beta-lyase / glutamine---phenylpyruvate transaminase: Kyat (100872878).
* Cob(II)yrinate a,c diamide <=> Adenosyl cobyrinate a,c diamide. 2 ATP + 2 Cob(II)yrinate a,c diamide + [Reduced NADPH---hemoprotein reductase] <=> 2 Triphosphate + 2 Adenosyl cobyrinate a,c diamide + [Oxidized NADPH---hemoprotein reductase] (R12184, EC 2.5.1.17). Catalysed by cob(I)alamin adenosyltransferase: 100870744.
* 5-Carboxy-2-pentenoyl-CoA <=> (3S)-3-Hydroxyadipyl-CoA. 5-Carboxy-2-pentenoyl-CoA + H2O <=> (3S)-3-Hydroxyadipyl-CoA (R06942, EC 4.2.1.17). Catalysed by enoyl-CoA hydratase: Echs1; enoyl-CoA hydratase / long-chain 3-hydroxyacyl-CoA dehydrogenase: Mtpalpha.
* L-Tryptophan <=> L-Formylkynurenine. L-Tryptophan + Oxygen <=> L-Formylkynurenine (R00678, EC 1.13.11.11). Catalysed by tryptophan 2,3-dioxygenase: vermilion (100866052).
* L-Formylkynurenine <=> L-Kynurenine. L-Formylkynurenine + H2O <=> Formate + L-Kynurenine (R01959, EC 3.5.1.9). Catalysed by arylformamidase: KFase (100869145).
* L-Kynurenine <=> 3-Hydroxy-L-kynurenine. L-Kynurenine + Oxygen + NADPH + H+ <=> 3-Hydroxy-L-kynurenine + NADP+ + H2O (R01960, EC 1.14.13.9). Catalysed by kynurenine 3-monooxygenase: cn (100868537).
* Deamino-NAD+ <=> NAD+. ATP + Deamino-NAD+ + L-Glutamine + H2O <=> AMP + Diphosphate + NAD+ + L-Glutamate (R00257, EC 6.3.5.1). Catalysed by NAD+ synthase (glutamine-hydrolysing): Nadsyn (100872325).
* D-Fructose 6-phosphate <=> D-Mannose 6-phosphate. D-Mannose 6-phosphate <=> D-Fructose 6-phosphate (R00772, EC 5.3.1.8). Catalysed by mannose-6-phosphate isomerase: Mpi (100864840).
* Oxaloacetate <=> L-Aspartate. L-Aspartate + 2-Oxoglutarate <=> Oxaloacetate + L-Glutamate (R00355, EC 2.6.1.1). Catalysed by aspartate aminotransferase, cytoplasmic: Got1; aspartate aminotransferase, mitochondrial: Got2.
* Pyruvate <=> L-Alanine. L-Alanine + 2-Oxoglutarate <=> Pyruvate + L-Glutamate (R00258, EC 2.6.1.2). Catalysed by alanine transaminase: 100869742.
* 7,8-Dihydroneopterin 3'-triphosphate <=> 6-Carboxy-5,6,7,8-tetrahydropterin. 7,8-Dihydroneopterin 3'-triphosphate + H2O <=> 6-Carboxy-5,6,7,8-tetrahydropterin + Acetaldehyde + Triphosphate (R09959, EC 4.1.2.50). Catalysed by 6-pyruvoyltetrahydropterin/6-carboxytetrahydropterin synthase: purple (100869118).
* Acetate <=> Acetyl-CoA. ATP + Acetate + CoA <=> AMP + Diphosphate + Acetyl-CoA (R00235, EC 6.2.1.1). Catalysed by acetyl-CoA synthetase: AcCoAS (100871894).
* L-Gulonate <=> L-Gulono-1,4-lactone. L-Gulono-1,4-lactone + H2O <=> L-Gulonate (R02933, EC 3.1.1.17). Catalysed by gluconolactonase: LOC100872814 (100872814), LOC100872933 (100872933).
* 2-Oxo-3-hydroxy-4-phosphobutanoate <=> O-Phospho-4-hydroxy-L-threonine. O-Phospho-4-hydroxy-L-threonine + 2-Oxoglutarate <=> 2-Oxo-3-hydroxy-4-phosphobutanoate + L-Glutamate (R05085, EC 2.6.1.52). Catalysed by phosphoserine aminotransferase: 100866269.
* Pyridoxine phosphate <=> Pyridoxal phosphate. Pyridoxine phosphate + Oxygen <=> Hydrogen peroxide + Pyridoxal phosphate (R00278, EC 1.4.3.5). Catalysed by pyridoxamine 5'-phosphate oxidase: 100865551, 100871153.
* Thiamin monophosphate <=> Thiamine. Thiamin monophosphate + H2O <=> Thiamine + Orthophosphate (R02135, EC 3.1.3.1, 3.1.3.2). Catalysed by alkaline phosphatase: 100864563, 100867611, 100870080; low molecular weight phosphotyrosine protein phosphatase: 100872518, 116413839.
* Thiamine <=> Thiamin diphosphate. ATP + Thiamine <=> AMP + Thiamin diphosphate (R00619, EC 2.7.6.2). Catalysed by thiamine pyrophosphokinase: 100868914.
* L-Tryptophan <=> Tryptamine. L-Tryptophan <=> Tryptamine + CO2 (R00685, EC 4.1.1.105, 4.1.1.28). Catalysed by aromatic-L-amino-acid/L-tryptophan decarboxylase: 100868361, Ddc.
* [Protein]-L-serine + UDP-N-acetyl-D-galactosamine <=> Tn antigen. UDP-N-acetyl-D-galactosamine + [Protein]-L-serine <=> UDP + Tn antigen (R05907, EC 2.4.1.41). Catalysed by polypeptide N-acetylgalactosaminyltransferase: Pgant2 (100862978), 100863270, Pgant35A (100863286), Pgant5 (100864451), Pgant9 (100864603), 100869479, Pgant7 (100872591).
* Tn antigen <=> Thomsen-Friedenreich antigen. UDP-D-galactose + Tn antigen <=> UDP + Thomsen-Friedenreich antigen (R05908, EC 2.4.1.122). Catalysed by glycoprotein-N-acetylgalactosamine 3-beta-galactosyltransferase: LOC100869507 (100869507), C1GalTA (100870616).
* L-Threonine <=> 2-Oxobutanoate. L-Threonine <=> 2-Oxobutanoate + Ammonia (R00996, EC 4.3.1.19). Catalysed by threonine dehydratase: LOC100864172 (100864172), Srr (100868673).
* L-Cystathionine <=> L-Cysteine. L-Cystathionine + H2O <=> L-Cysteine + Ammonia + 2-Oxobutanoate (R01001, EC 4.4.1.1). Catalysed by cystathionine gamma-lyase: Cth (100871202).
* 7,8-Dihydroneopterin 3'-triphosphate <=> 6-Pyruvoyltetrahydropterin. 7,8-Dihydroneopterin 3'-triphosphate <=> 6-Pyruvoyltetrahydropterin + Triphosphate (R04286, EC 4.2.3.12). Catalysed by 6-pyruvoyltetrahydropterin/6-carboxytetrahydropterin synthase: purple.
* 6-Pyruvoyltetrahydropterin <=> Tetrahydrobiopterin. Tetrahydrobiopterin + 2 NADP+ <=> 6-Pyruvoyltetrahydropterin + 2 NADPH + 2 H+ (R08208, EC 1.1.1.153). Catalysed by sepiapterin reductase: Sptr (100871434).
* N-Acetylneuraminate 9-phosphate <=> N-Acetylneuraminate. N-Acetylneuraminate 9-phosphate + H2O <=> N-Acetylneuraminate + Orthophosphate (R01805, EC 3.1.3.29). Catalysed by N-acylneuraminate-9-phosphatase: 100869008.
* L-Tyrosine <=> Tyramine. L-Tyrosine <=> Tyramine + CO2 (R00736, EC 4.1.1.28). Catalysed by aromatic-L-amino-acid/L-tryptophan decarboxylase: 100868361, Ddc.
* (2R)-3-Sulfolactate <=> 3-Sulfopyruvate. (2R)-3-Sulfolactate + NAD+ <=> 3-Sulfopyruvate + NADH + H+ (R07136, EC 1.1.1.37). Catalysed by malate dehydrogenase: Mdh1, 105735981; malate dehydrogenase: 100865322, Mdh2, 100870079.
* N-Acetylornithine <=> L-Ornithine. N-Acetylornithine + H2O <=> Acetate + L-Ornithine (R00669, EC 3.5.1.14). Catalysed by aminoacylase: 100872009.
* L-Aspartate <=> beta-Alanine. L-Aspartate <=> beta-Alanine + CO2 (R00489, EC 4.1.1.11, 4.1.1.15). Catalysed by glutamate decarboxylase: Gad1; sulfinoalanine decarboxylase / aspartate 1-decarboxylase: 100863799, 100868720, black (100869624).
* Acetoacetate <=> (R)-3-Hydroxybutanoate. (R)-3-Hydroxybutanoate + NAD+ <=> Acetoacetate + NADH + H+ (R01361, EC 1.1.1.30). Catalysed by 3-hydroxybutyrate dehydrogenase: 100867064.
* L-Serine <=> Pyruvate. L-Serine <=> Pyruvate + Ammonia (R00220, EC 4.3.1.19). Catalysed by threonine dehydratase: LOC100864172, Srr.
* Spermine <=> 3-Aminopropanal. Spermine + Oxygen + H2O <=> Spermidine + 3-Aminopropanal + Hydrogen peroxide (R09076, EC 1.5.3.16). Catalysed by spermine oxidase: 100871250.
* 3-Aminopropanal <=> beta-Alanine. 3-Aminopropanal + NAD+ + H2O <=> beta-Alanine + NADH + H+ (R00904, EC 1.2.1.3, 1.2.1.5). Catalysed by aldehyde dehydrogenase (NAD+): 100864187, Aldh; aldehyde dehydrogenase (NAD(P)+): Aldh-III (100868513); aldehyde dehydrogenase family 7 member A1: Aldh7A1.
* N-Acetyl-alpha-D-galactosamine 1-phosphate <=> UDP-N-acetyl-D-galactosamine. UTP + N-Acetyl-alpha-D-galactosamine 1-phosphate <=> Diphosphate + UDP-N-acetyl-D-galactosamine (R10183, EC 2.7.7.83). Catalysed by UDP-N-acetylglucosamine/UDP-N-acetylgalactosamine diphosphorylase: mmy.
* Androstenedione <=> Testosterone. Testosterone + NAD+ <=> Androstenedione + NADH + H+ (R01836, EC 1.1.1.239). Catalysed by 17beta-estradiol 17-dehydrogenase / 3alpha(17beta)-hydroxysteroid dehydrogenase (NAD+) / 3-oxoacyl-[acyl-carrier protein] reductase alpha subunit: 100872032.
* Testosterone <=> Dihydrotestosterone. Dihydrotestosterone + NADP+ <=> Testosterone + NADPH + H+ (R02497, EC 1.3.1.22). Catalysed by 3-oxo-5-alpha-steroid 4-dehydrogenase 3 / polyprenol reductase: 100867308.
* Glycerone <=> Glycerone phosphate. ATP + Glycerone <=> ADP + Glycerone phosphate (R01011, EC 2.7.1.29). Catalysed by triose/dihydroxyacetone kinase / FAD-AMP lyase (cyclizing): LOC100866801 (100866801).
* N4-Acetylaminobutanal <=> 4-Acetamidobutanoate. N4-Acetylaminobutanal + NAD+ + H2O <=> 4-Acetamidobutanoate + NADH + H+ (R05050, EC 1.2.1.3). Catalysed by aldehyde dehydrogenase (NAD+): 100864187, Aldh; aldehyde dehydrogenase family 7 member A1: Aldh7A1.
* (S)-Malate <=> Pyruvate + CO2. (S)-Malate + NADP+ <=> Pyruvate + CO2 + NADPH + H+ (R00216, EC 1.1.1.40). Catalysed by malate dehydrogenase (oxaloacetate-decarboxylating)(NADP+): 100863885, Men (100864135).
* Sulfate <=> Adenylyl sulfate. ATP + Sulfate <=> Diphosphate + Adenylyl sulfate (R00529, EC 2.7.7.4). Catalysed by 3'-phosphoadenosine 5'-phosphosulfate synthase: Papss (100870978), 100871379.
